One subsystem of AGORA2 Mycobacterium abscessus 4S 0726 RA, a genome-scale metabolic model of Mycobacterium abscessus 4S 0726 RA, version 2.01: 23 reactions and 28 genes.
Reactions are grouped by the subsystem they have in other AGORA2 strains.

reaction | equation | compartment | EC | gene rule | PMID
aconitase (half-reaction A, Citrate hydro-lyase) | Citrate ⇌ cis-Aconitate + H2O | cytoplasm | 4.2.1.3 | HJ85_RS11540 and HJ85_RS11540 | -
aconitase (half-reaction B, Isocitrate hydro-lyase) | cis-Aconitate + H2O ⇌ Isocitrate | cytoplasm | 4.2.1.3 | HJ85_RS11540 and HJ85_RS11540 | -
Isocitrate Dehydrogenase (NADP) | Isocitrate + NADP+ → 2-Oxoglutarate + CO2 + NADPH | cytoplasm | 1.1.1.42 | 1001726.3.3389_10.peg or 1001726.3.3389_10.peg | -
2-oxoglutarate synthase (rev) | CO2 + Reduced ferredoxin + Succinyl-CoA ⇌ 2-Oxoglutarate + CoA + Oxidized ferredoxin + H+ | cytoplasm | 1.2.7.3 | 1001726.3.1406_14.peg or 1001726.3.1407_15.peg | -
2-oxoglutarate dehydrogenase | 2-Oxoglutarate + H+ + Thiamine diphosphate → 3-Carboxy-1-hydroxypropyl-ThPP + CO2 | cytoplasm | 1.2.4.2 | 1001726.3.1207_11.peg | -
3-Carboxy-1-hydroxypropyl-ThPP:lipoamide | 3-Carboxy-1-hydroxypropyl-ThPP + lipoamide ⇌ S-Succinyldihydrolipoamide + Thiamine diphosphate | cytoplasm | 1.2.4.2 | 1001726.3.1207_11.peg | -
Isocitrate lyase | Isocitrate → glyoxylate + Succinate | cytoplasm | 4.1.3.1 | 1001726.3.3803_41.peg | -
succinate dehydrogenase | FAD + Succinate → FADH2 + Fumarate | cytoplasm | - | HJ85_RS06670 or HJ85_RS06665 or ((HJ85_RS06655 or HJ85_RS02830) and unknown gene and (HJ85_RS02835 or HJ85_RS06660)) | -
fumarate reductase | Fumarate + Menaquinol 8 → Menaquinone 8 + Succinate | cytoplasm | 1.3.99.1 | 1001726.3.3378_22.peg or 1001726.3.3379_23.peg or 1001726.3.4180_22.peg or 1001726.3.4181_23.peg | -
Malate dehydrogenase (menaquinone 8 as acceptor) | L-malate + Menaquinone 8 → Menaquinol 8 + Oxaloacetate | cytoplasm | 1.1.5.4 | 1001726.3.2316_40.peg or 1001726.3.2785_40.peg | -
Oxaloacetate synthase, reversible | Citrate + CoA + H+ ⇌ Acetyl-CoA + H2O + Oxaloacetate | cytoplasm | 2.3.3.1, 2.3.3.3, 4.1.3.7 | 1001726.3.762.peg or 1001726.3.774.peg | -
phosphoenolpyruvate carboxykinase | ATP + Oxaloacetate ⇌ ADP + CO2 + Phosphoenolpyruvate | cytoplasm | 4.1.1.49 | - | -
succinate dehydrogenase (irreversible) (menaquinone8) | Menaquinone 8 + Succinate → Fumarate + Menaquinol 8 | cytoplasm | - | 1001726.3.3376_29.peg or 1001726.3.3377_33.peg | -
fumarate reductase | 2-Demethylmenaquinol 8 + Fumarate → 2-Demethylmenaquinone 8 + Succinate | cytoplasm | 1.3.99.1 | 1001726.3.3378_22.peg or 1001726.3.3379_23.peg or 1001726.3.4180_22.peg or 1001726.3.4181_23.peg | -
succinate dehydrogenase (irreversible) | Ubiquinone-8 + Succinate → Fumarate + Ubiquinol-8 | cytoplasm | 1.3.5.2 | 1001726.3.3376_29.peg or 1001726.3.3377_33.peg | -
fumarate reductase | Fumarate + Ubiquinol-8 → Ubiquinone-8 + Succinate | cytoplasm | 1.3.99.1 | - | -
succinyl-CoA synthetase (ADP-forming) | ATP + CoA + Succinate ⇌ ADP + phosphate + Succinyl-CoA | cytoplasm | 6.2.1.5 | 1001726.3.886_21.peg or 1001726.3.887_20.peg | -
succinyl-CoA:enzyme N6-(dihydrolipoyl)lysine S-succinyltransferase, irreversible | dihydrolipoamide + Succinyl-CoA → S-Succinyldihydrolipoamide + CoA | cytoplasm | - | 1001726.3.1207_11.peg | -
Fumarase | Fumarate + H2O ⇌ L-malate | cytoplasm | 4.2.1.2 | 1001726.3.1069_36.peg | -
(S)-Malate:FAD oxidoreductase, irreversible | FAD + L-malate → FADH2 + Oxaloacetate | cytoplasm | - | HJ85_RS11780 or HJ85_RS09490 | -
Malate dehydrogenase (ubiquinone 8 as acceptor) | L-malate + Ubiquinone-8 → Oxaloacetate + Ubiquinol-8 | cytoplasm | 1.1.5.4 | 1001726.3.2316_40.peg or 1001726.3.2785_40.peg | -
malic enzyme (NAD) | L-malate + NAD+ → CO2 + NADH + Pyruvate | cytoplasm | 1.1.1.38 | HJ85_RS17205 | -
succinate dehyrdogenase | FADH2 + Ubiquinone-8 ⇌ FAD + Ubiquinol-8 | cytoplasm | 1.3.99.1 | ((HJ85_RS06655 or HJ85_RS02830) and (HJ85_RS06660 or HJ85_RS02835)) or HJ85_RS06670 or HJ85_RS06665 | -

Genes: 1001726.3.1207_11.peg, HJ85_RS11540, 1001726.3.3378_22.peg, 1001726.3.3379_23.peg, 1001726.3.4180_22.peg, 1001726.3.4181_23.peg, 1001726.3.1069_36.peg, 1001726.3.3389_10.peg, 1001726.3.3803_41.peg, HJ85_RS11780, HJ85_RS09490, 1001726.3.2316_40.peg, 1001726.3.2785_40.peg, HJ85_RS17205, 1001726.3.762.peg, 1001726.3.774.peg, 1001726.3.1406_14.peg, 1001726.3.1407_15.peg, HJ85_RS06670, HJ85_RS06665, HJ85_RS06655, HJ85_RS02830, HJ85_RS02835, HJ85_RS06660, 1001726.3.3376_29.peg, 1001726.3.3377_33.peg, 1001726.3.886_21.peg, 1001726.3.887_20.peg

Subsystem: Citric acid cycle